Tetrahydrobiopterin metabolism in Escherichia coli H120
Subsystem of AGORA2 Escherichia coli H120, a genome-scale metabolic model of Escherichia coli H120, version 2.01. It holds 3 reactions and 2 genes.

reaction | equation | compartment | EC | gene rule | PMID
6, 7-Dihydropteridine Reductase | 6,7-dihydrobiopterin + H+ + NADH -> NAD+ + 5,6,7,8-tetrahydrobiopterin | cytosol | 1.5.1.34 | EREG_RS07770 | -
GTP Cyclohydrolase I | GTP + H2O -> 7,8-dihydroneopterin 3-triphosphate(4-) + Formate + H+ | cytosol | 3.5.4.16 | 656383.3.3539_1.peg | -
NADPH:6, 7-Dihydropteridine Oxidoreductase Ec:1.5.1.34 | 6,7-dihydrobiopterin + H+ + NADPH -> NADP+ + 5,6,7,8-tetrahydrobiopterin | cytosol | - | EREG_RS07770 | -

Genes: EREG_RS07770, 656383.3.3539_1.peg